Protein modification in Homo sapiens
Subsystem of blankName (saracardoso/Metabolic_Models), a genome-scale metabolic model of Homo sapiens. It holds 8 reactions and 205 genes.

reaction | equation | compartment | EC | gene rule | PMID
MAR07624 | [protein]-omega-N-(ADP-D-ribosyl)-L-arginine + H2O → [protein]-L-arginine + ADP-ribose | cytosol | 3.2.2.19 | ADPRH | -
MAR07622 | [protein]-L-arginine + H2O → [protein]-L-citrulline + NH4+ | cytosol | 3.5.3.15 | PADI2 or PADI3 or PADI1 or PADI4 or PADI6 | - Closed in the default model.
MAR09735 | [protein]-L-citrulline + H2O → [protein] + citrulline | cytosol | - | - | - Closed in the default model.
MAR07282 | [protein] + asparagine → [protein]-L-asparagine + H2O | cytosol | - | - | -
MAR07621 | [protein] + arginine → [protein]-L-arginine + H2O | cytosol | - | - | -
MAR07626 | H2O + N(omega)-(ADP-D-ribosyl)-L-arginine → ADP-ribose + arginine | cytosol | 3.2.2.19 | ADPRH | -
MAR07617 | [protein]-L-tyrosine + ATP → [protein]-tyrosine-phosphate + ADP + H+ | cytosol | 2.7.10.1, 2.7.10.2, 2.7.12.1, 2.7.12.2 | (ERBB2 and EGFR) or (MAP2K2 and MAP2K1) or (PTK2B and EPHA1 and LCK) or (FLT4 and KDR) or FGR or MATK or DYRK4 or BTK or FYN or CLK1 or INSRR or MUSK or MAP2K3 or EPHA3 or ROS1 or STYK1 or TNK2 or LTK or ERBB3 or MAP2K4 or TIE1 or FGFR2 or FGFR3 or TESK2 or EPHA8 or TXK or MAP2K7 or FGFR1 or EPHA6 or TYRO3 or JAK2 or ABL1 or PTK6 or HCK or BMX or FLT1 or CSK or DYRK1B or TYK2 or JAK3 or MET or EPHB6 or TESK1 or MAP2K6 or FRK or PTK7 or TTK or CLK4 or ITK or PDGFRB or ZAP70 or EPHA4 or TEK or FLT3 or SRMS or DYRK2 or EPHB2 or PDGFRA or EPHA7 or TEC or BLK or MAP2K5 or IGF1R or NTRK3 or LMTK3 or EPHA2 or ABL2 or DYRK3 or EPHA5 or NTRK2 or FER or MERTK or EPHB1 or KIT or DYRK1A or FGFR4 or JAK1 or DDR2 or RYK or MST1R or LMTK2 or SYK or RET or AXL or SPRYD3 or PBK or ROR2 or PTK2 or ALK or INSR or PEAK1 or TNK1 or YES1 or CLK2 or ERBB4 or CLK3 or FES or CSF1R or EPHB3 or EPHA10 or ROR1 or EPHB4 or SRC or NTRK1 or DDR1 or INSL3 or LYN or PRAG1 | - Closed in the default model.
MAR07618 | [protein]-tyrosine-phosphate + H2O → [protein]-L-tyrosine + Pi | cytosol | 3.1.3.48 | PTPRN or PTPRU or EYA2 or PTPN3 or PTPN21 or PTPN18 or PTPN23 or CDC14A or DUSP13B or PTPRH or PTPRC or CDC14B or DUSP12 or SSH1 or PTPN4 or MTMR3 or CDKN3 or CDC25B or EYA1 or PTPRS or PTPRZ1 or DUSP3 or PTPMT1 or PTPN5 or DUSP16 or PTPN6 or PTP4A1 or EYA4 or EPM2A or DUSP22 or DNAJC6 or DUSP1 or DUSP4 or PTPRB or PTPN12 or STYXL1 or DUSP9 or PTPRE or PTPRA or DUSP26 or PTPN22 or DUSP5 or DUSP6 or SSH2 or PTPRF or DUSP10 or ACP1 or PTPN7 or DUSP11 or PTPRG or PTPRJ or DUSP15 or PTPRO or PTPN14 or PTPRK or PTPRR or PTPRD or PTPRN2 or DUSP2 or PTPDC1 or EYA3 or CDC25C or DUSP23 or DUSP19 or PTPN13 or CDC25A or DUSP7 or DUSP18 or PTPN9 or FRMPD2 or SSH3 or PTPRM or PTPN2 or PTPN11 or PTP4A2 or PTP4A3 or DUSP8 or DUSP28 or DUSP29 or DUSP21 or PTPRT or PTPN1 or STYXL2 or CHMP4A or TPTE or DUSP14 | - Closed in the default model.